712531.0 (lanl/friendlyNets): Terpenoid backbone biosynthesis
Organism: Selenomonas sp. oral taxon 137
11 reactions and 6 genes.
The model file names no subsystems; reactions are grouped by the subsystem or pathway that their identifiers have in BiGG, VMH, KEGG or MetaCyc, so a group may be only a fragment of its pathway.

1. 1-Deoxy-D-xylulose-5-phosphate isomeroreductase (rxn03958_c0), EC 1.1.1.267
   NADPH + H+ + 1-deoxy-D-xylulose5-phosphate => NADP + 2-C-methyl-D-erythritol4-phosphate  (cytosol)

2. CTP: 2-C-Methyl-D-erythritol 4-phosphate cytidylyltransferase (rxn03907_c0), EC 2.7.7.60
   2-C-methyl-D-erythritol4-phosphate + CTP => PPi + 4--cytidine5-diphospho-2-C-methyl-D-erythritol  (cytosol)
   Genes: EFR40211.1

3. ATP:4-(Cytidine 5'-diphospho)-2-C-methyl-D-erythritol 2-phosphotransferase (rxn03908_c0), EC 2.7.1.148
   4--cytidine5-diphospho-2-C-methyl-D-erythritol + ATP => ADP + H+ + 2-phospho-4--cytidine5-diphospho-2-C-methyl-D-erythritol  (cytosol)
   Genes: EFR40500.1

4. 2-Phospho-4-(cytidine 5'-diphospho)-2-C-methyl-D-erythritol CMP-lyase (cyclizing) (rxn03910_c0), EC 4.6.1.12
   2-phospho-4--cytidine5-diphospho-2-C-methyl-D-erythritol <=> 2-C-methyl-D-erythritol2-4-cyclodiphosphate + CMP  (cytosol)
   Genes: EFR40272.1

5. (E)-4-hydroxy-3-methylbut-2-en-1-yl-diphosphate:oxidized ferredoxinoxidoreductase (hydrating) (rxn14070_c0), EC 1.17.7.1
   2 H+ + 2-C-methyl-D-erythritol2-4-cyclodiphosphate + 2 Reducedferredoxin => H2O + 1-Hydroxy-2-methyl-2-butenyl 4-diphosphate + 2 Oxidizedferredoxin  (cytosol)

6. 1-hydroxy-2-methyl-2-(E)-butenyl 4-diphosphate reductase (dmpp) (rxn08352_c0), EC 1.17.1.2
   1-Hydroxy-2-methyl-2-butenyl 4-diphosphate + NADH + H+ => DMAPP + H2O + NAD  (cytosol)
   Genes: EFR40621.1

7. Dimethylallyl-diphosphate:isopentenyl-diphosphate (rxn01213_c0), EC 2.5.1.1
   Isopentenyldiphosphate + DMAPP => PPi + H+ + Geranyldiphosphate  (cytosol)

8. Geranyl-diphosphate:isopentenyl-diphosphate geranyltrans-transferase (rxn01466_c0), EC 2.5.1.10
   Geranyldiphosphate + Isopentenyldiphosphate => PPi + H+ + Farnesyldiphosphate  (cytosol)
   Genes: EFR40234.1

9. (2E,6E)-farnesyl-diphosphate:isopentenyl-diphosphate farnesyltranstransferase (adding 4 isopentenyl units) (rxn16108_c0), EC 2.5.1.30
   4 Isopentenyldiphosphate + Farnesyldiphosphate => 4 PPi + 4 H+ + all-trans-Heptaprenyl diphosphate  (cytosol)
   Genes: EFR41872.1

10. isopentenyl-diphosphate:NAD(P)+ oxidoreductase (rxn04113_c0), EC 1.17.1.2
   NADPH + H+ + 1-Hydroxy-2-methyl-2-butenyl 4-diphosphate => H2O + NADP + Isopentenyldiphosphate  (cytosol)
   Genes: EFR40621.1

11. (2E,6E)-farnesyl-diphosphate:isopentenyl-diphosphate cistransferase (adding 8 isopentenyl units) (rxn04308_c0), EC 2.5.1.31
   7 Isopentenyldiphosphate + trans,trans,cis-Geranylgeranyl diphosphate => 7 PPi + 7 H+ + Bactoprenyl diphosphate  (cytosol)

Genes: EFR40272.1, EFR40500.1, EFR40621.1, EFR40211.1, EFR40234.1, EFR41872.1